Glycerophospholipid metabolism in Helicobacter pylori GAM265BSii
Subsystem of AGORA2 Helicobacter pylori GAM265BSii, a genome-scale metabolic model of Helicobacter pylori GAM265BSii, version 2.01. It holds 148 reactions and 32 genes.
Reactions are grouped by the subsystem they have in other AGORA2 strains.

1. S-adenosylhomocysteine nucleosidase, EC 3.2.2.9
   S-Adenosyl-L-homocysteine + H2O -> Adenine + S-Ribosyl-L-homocysteine  (cytoplasm)

2. 14-methyl-hexa-decanoyl-ACP[acyl-carrier-protein] transferase, EC 2.3.1.180
   14-methyl-hexa-decanoyl-ACP + CoA <-> acyl carrier protein + fa12coa,Anteiso-C17:0 CoA Anteisoheptadecanoyl-CoA  (cytoplasm)
   Genes: WP_001957792.1 or HMPREF1421_RS03790

3. 2-methylbutanoyl-CoA[acyl-carrier-protein] transferase, EC 2.3.1.180
   2-methylbutanoyl-CoA(4-) + acyl carrier protein <-> 2-methylbutanoyl-ACP,2-methylbutyryl-ACP + CoA  (cytoplasm)
   Genes: HMPREF1421_RS03790 or WP_001957792.1

4. 12-methyl-tetra-decanoyl-ACP[acyl-carrier-protein] transferase, EC 2.3.1.180
   12-methyl-tetra-decanoyl-ACP + CoA <-> acyl carrier protein + fa4coa,Anteiso-C15:0 CoA Anteisopentadecanoyl-CoA  (cytoplasm)
   Genes: WP_001957792.1 or HMPREF1421_RS03790

5. 2-methylpropionyl-CoA[acyl-carrier-protein] transferase, EC 2.3.1.180
   acyl carrier protein + isobutyryl-CoA(4-) <-> 2-methylpropionyl-ACP,isobutyryl-ACP + CoA  (cytoplasm)
   Genes: WP_001957792.1 or HMPREF1421_RS03790

6. 14-methyl-pentadecanoyl-ACP[acyl-carrier-protein] transferase, EC 2.3.1.180
   14-methyl-pentadecanoyl-ACP + CoA <-> acyl carrier protein + fa6coa,Iso-C16:0 CoA Isohexadecanoyl-CoA  (cytoplasm)
   Genes: WP_001957792.1 or HMPREF1421_RS03790

7. 15-methyl-hexa-decanoyl-ACP[acyl-carrier-protein] transferase, EC 2.3.1.180
   15-methyl-hexa-decanoyl-ACP + CoA <-> acyl carrier protein + fa11coa, Iso-C17:0 CoA Isoheptadecanoyl-CoA  (cytoplasm)
   Genes: WP_001957792.1 or HMPREF1421_RS03790

8. 13-methyl-tetra-decanoyl-ACP[acyl-carrier-protein] transferase, EC 2.3.1.180
   13-methyl-tetra-decanoyl-ACP + CoA <-> acyl carrier protein + fa3coa,Iso-C15:0 CoA Isopentadecanoyl-CoA  (cytoplasm)
   Genes: HMPREF1421_RS03790 or WP_001957792.1

9. 12-methyl-tridecanoyl-ACP[acyl-carrier-protein] transferase, EC 2.3.1.180
   12-methyl-tridecanoyl-ACP + CoA <-> acyl carrier protein + fa1coa,Iso-C14:0 CoA Isotetradecanoyl-CoA  (cytoplasm)
   Genes: WP_001957792.1 or HMPREF1421_RS03790

10. 3-methylbutanoyl-CoA[acyl-carrier-protein] transferase, EC 2.3.1.180
   acyl carrier protein + Isovaleryl-CoA <-> 3-methylbutanoyl-ACP,isovaleryl-ACP + CoA  (cytoplasm)
   Genes: HMPREF1421_RS03790 or WP_001957792.1

11. Malonyl CoAacyl carrier protein S malonyltransferase
   acyl carrier protein + Malonyl-CoA -> CoA + Malonyl-[acyl-carrier protein]  (cytoplasm)
   Genes: HMPREF1421_RS03790 or WP_001957792.1

12. hexadecanoyl-ACP[acyl-carrier-protein] transferase, EC 2.3.1.180
   CoA + Palmitoyl-ACP (n-C16:0ACP) <-> acyl carrier protein + Palmitoyl-CoA (n-C16:0CoA)  (cytoplasm)
   Genes: WP_001957792.1 or HMPREF1421_RS03790

13. stearyl-ACP[acyl-carrier-protein] transferase, EC 2.3.1.180
   CoA + Octadecanoyl-ACP (n-C18:0ACP) <-> acyl carrier protein + Stearoyl-CoA (n-C18:0CoA)  (cytoplasm)
   Genes: HMPREF1421_RS03790 or WP_001957792.1

14. tetradecanoyl-ACP[acyl-carrier-protein] transferase, EC 2.3.1.180
   CoA + Myristoyl-ACP (n-C14:0ACP) <-> acyl carrier protein + Tetradecanoyl-CoA (n-C14:0CoA)  (cytoplasm)
   Genes: HMPREF1421_RS03790 or WP_001957792.1

15. myristoyl-1-acylglycerol-3-phosphate O-acyltransferase, EC 2.3.1.51
   1-tetradecanoyl-sn-glycerol 3-phosphate + Tetradecanoyl-CoA (n-C14:0CoA) -> CoA + 1,2-ditetradecanoyl-sn-glycerol 3-phosphate  (cytoplasm)
   Genes: HMPREF1421_RS08235 or WP_000841240.1

16. CDP-diacylglycerol synthetase (n-C14:0), EC 2.7.7.41
   CTP + H+ + 1,2-ditetradecanoyl-sn-glycerol 3-phosphate -> CDP-1,2-ditetradecanoylglycerol + Diphosphate  (cytoplasm)
   Genes: WP_001958700.1 or HMPREF1421_RS09855

17. CDP-Diacylglycerol pyrophostatase (n-C14:0), EC 3.6.1.26
   CDP-1,2-ditetradecanoylglycerol + H2O -> CMP + 2 H+ + 1,2-ditetradecanoyl-sn-glycerol 3-phosphate  (cytoplasm)
   Genes: HMPREF1421_RS0102315

18. Phosphatidylglycerol synthase (n-C14:0), EC 2.7.8.5
   CDP-1,2-ditetradecanoylglycerol + Glycerol 3-phosphate -> CMP + H+ + Phosphatidylglycerophosphate (ditetradecanoyl, n-C14:0)  (cytoplasm)
   Genes: HMPREF1421_RS0102175 or WP_000866199.1

19. phosphatidylglycerol phosphate phosphatase (n-C14:0), EC 3.1.3.27
   H2O + Phosphatidylglycerophosphate (ditetradecanoyl, n-C14:0) -> Phosphatidylglycerol (ditetradecanoyl, n-C14:0) + phosphate  (cytoplasm)
   Genes: WP_001958144.1 or HMPREF1421_RS06180

20. myristoyl-cardiolipin synthase, EC 2.7.8.-
   2 Phosphatidylglycerol (ditetradecanoyl, n-C14:0) <-> cardiolipin (tetratetradecanoyl, n-C14:0) + Glycerol  (cytoplasm)
   Genes: HMPREF1421_RS09725

21. palmitoyl-cardiolipin synthase, EC 2.7.8.-
   2 Phosphatidylglycerol (dihexadecanoyl, n-C16:0) <-> cardiolipin (tetrahexadecanoyl, n-C16:0) + Glycerol  (cytoplasm)
   Genes: HMPREF1421_RS09725

22. stearoyl-cardiolipin synthase, EC 2.7.8.-
   2 Phosphatidylglycerol (dioctadecanoyl, n-C18:0) <-> cardiolipin (tetraoctadecanoyl, n-C18:0) + Glycerol  (cytoplasm)
   Genes: HMPREF1421_RS09725

23. anteisopentadecanoyl-cardiolipin synthase, EC 2.7.8.-
   2 Phosphatidylglycerol (12-methyl-tetradecanoyl, anteiso-C15) <-> cardiolipin (12-methyl-tetradecanoyl, anteiso-C15) + Glycerol  (cytoplasm)
   Genes: HMPREF1421_RS09725

24. anteisoheptadecanoyl-cardiolipin synthase, EC 2.7.8.-
   2 Phosphatidylglycerol (14-methyl-hexadecanoyl, anteiso-C17) <-> cardiolipin (14-methyl-hexadecanoyl, anteiso-C17) + Glycerol  (cytoplasm)
   Genes: HMPREF1421_RS09725

25. isotetradecanoyl-cardiolipin synthase, EC 2.7.8.-
   2 Phosphatidylglycerol (12-methyltridecanoyl, iso-C14) <-> cardiolipin (12-methyl-tridecanoyl, iso-C14) + Glycerol  (cytoplasm)
   Genes: HMPREF1421_RS09725

26. isopentadecanoyl-cardiolipin synthase, EC 2.7.8.-
   2 Phosphatidylglycerol (13-methyltetradecanoyl, iso-C15) <-> cardiolipin (13-methyl-tetradecanoyl, iso-C15) + Glycerol  (cytoplasm)
   Genes: HMPREF1421_RS09725

27. isohexadecanoyl-cardiolipin synthase, EC 2.7.8.-
   2 Phosphatidylglycerol (14-methylpentadecanoyl, iso-C16) <-> cardiolipin (14-methyl-pentadecanoyl, iso-C16) + Glycerol  (cytoplasm)
   Genes: HMPREF1421_RS09725

28. isoheptadecanoyl-cardiolipin synthase, EC 2.7.8.-
   2 Phosphatidylglycerol (15-methyl-hexadecanoyl, iso-C17) <-> cardiolipin (15-methyl-hexadecanoyl, iso-C17) + Glycerol  (cytoplasm)
   Genes: HMPREF1421_RS09725

29. Phosphatidylserine syntase (n-C14:0), EC 2.7.8.8
   CDP-1,2-ditetradecanoylglycerol + L-serine -> CMP + H+ + phosphatidylserine (ditetradecanoyl, n-C14:0)  (cytoplasm)
   Genes: HMPREF1421_RS06940 or WP_001941970.1

30. Phosphatidylserine decarboxylase (n-C14:0), EC 4.1.1.65
   H+ + phosphatidylserine (ditetradecanoyl, n-C14:0) -> CO2 + phosphatidylethanolamine (ditetradecanoyl, n-C14:0)  (cytoplasm)
   Genes: WP_000226214.1

31. stearoyl-1-acylglycerol-3-phosphate O-acyltransferase, EC 2.3.1.51
   1-octadecanoyl-sn-glycerol 3-phosphate + Stearoyl-CoA (n-C18:0CoA) -> CoA + 1,2-dioctadecanoyl-sn-glycerol 3-phosphate  (cytoplasm)
   Genes: WP_000841240.1 or HMPREF1421_RS08235

32. CDP-diacylglycerol synthetase (n-C18:0), EC 2.7.7.41
   CTP + H+ + 1,2-dioctadecanoyl-sn-glycerol 3-phosphate -> CDP-1,2-dioctadecanoylglycerol + Diphosphate  (cytoplasm)
   Genes: HMPREF1421_RS09855 or WP_001958700.1

33. CDP-Diacylglycerol pyrophostatase (n-C18:0), EC 3.6.1.26
   CDP-1,2-dioctadecanoylglycerol + H2O -> CMP + 2 H+ + 1,2-dioctadecanoyl-sn-glycerol 3-phosphate  (cytoplasm)
   Genes: HMPREF1421_RS0102315

34. Phosphatidylglycerol synthase (n-C18:0), EC 2.7.8.5
   CDP-1,2-dioctadecanoylglycerol + Glycerol 3-phosphate -> CMP + H+ + Phosphatidylglycerophosphate (dioctadecanoyl, n-C18:0)  (cytoplasm)
   Genes: WP_000866199.1 or HMPREF1421_RS0102175

35. phosphatidylglycerol phosphate phosphatase (n-C18:0), EC 3.1.3.27
   H2O + Phosphatidylglycerophosphate (dioctadecanoyl, n-C18:0) -> Phosphatidylglycerol (dioctadecanoyl, n-C18:0) + phosphate  (cytoplasm)
   Genes: WP_001958144.1 or HMPREF1421_RS06180

36. Phosphatidylserine syntase (n-C18:0), EC 2.7.8.8
   CDP-1,2-dioctadecanoylglycerol + L-serine -> CMP + H+ + phosphatidylserine (dioctadecanoyl, n-C18:0)  (cytoplasm)
   Genes: WP_001941970.1 or HMPREF1421_RS06940

37. Phosphatidylserine decarboxylase (n-C18:0), EC 4.1.1.65
   H+ + phosphatidylserine (dioctadecanoyl, n-C18:0) -> CO2 + phosphatidylethanolamine (dioctadecanoyl, n-C18:0)  (cytoplasm)
   Genes: WP_000226214.1

38. palmitoyl-1-acylglycerol-3-phosphate O-acyltransferase, EC 2.3.1.51
   1-hexadecanoyl-sn-glycerol 3-phosphate + Palmitoyl-CoA (n-C16:0CoA) -> CoA + 1,2-dihexadecanoyl-sn-glycerol 3-phosphate  (cytoplasm)
   Genes: WP_000841240.1 or HMPREF1421_RS08235

39. CDP-diacylglycerol synthetase (n-C16:0), EC 2.7.7.41
   CTP + H+ + 1,2-dihexadecanoyl-sn-glycerol 3-phosphate -> CDP-1,2-dihexadecanoylglycerol + Diphosphate  (cytoplasm)
   Genes: WP_001958700.1 or HMPREF1421_RS09855

40. CDP-Diacylglycerol pyrophostatase (n-C16:0), EC 3.6.1.26
   CDP-1,2-dihexadecanoylglycerol + H2O -> CMP + 2 H+ + 1,2-dihexadecanoyl-sn-glycerol 3-phosphate  (cytoplasm)
   Genes: HMPREF1421_RS0102315

41. Phosphatidylglycerol synthase (n-C16:0), EC 2.7.8.5
   CDP-1,2-dihexadecanoylglycerol + Glycerol 3-phosphate -> CMP + H+ + Phosphatidylglycerophosphate (dihexadecanoyl, n-C16:0)  (cytoplasm)
   Genes: WP_000866199.1 or HMPREF1421_RS0102175

42. phosphatidylglycerol phosphate phosphatase (n-C16:0), EC 3.1.3.27
   H2O + Phosphatidylglycerophosphate (dihexadecanoyl, n-C16:0) -> Phosphatidylglycerol (dihexadecanoyl, n-C16:0) + phosphate  (cytoplasm)
   Genes: WP_001958144.1 or HMPREF1421_RS06180

43. Phosphatidylserine syntase (n-C16:0), EC 2.7.8.8
   CDP-1,2-dihexadecanoylglycerol + L-serine -> CMP + H+ + phosphatidylserine (dihexadecanoyl, n-C16:0)  (cytoplasm)
   Genes: HMPREF1421_RS06940 or WP_001941970.1

44. Phosphatidylserine decarboxylase (n-C16:0), EC 4.1.1.65
   H+ + phosphatidylserine (dihexadecanoyl, n-C16:0) -> CO2 + phosphatidylethanolamine (dihexadecanoyl, n-C16:0)  (cytoplasm)
   Genes: WP_000226214.1

45. isotetradecanoyl-1-acylglycerol-3-phosphate O-acyltransferase, EC 2.3.1.51
   1-isotetradecanoyl-sn-glycerol 3-phosphate (12-methyl-tridecanoyl, iso-C14) + fa1coa,Iso-C14:0 CoA Isotetradecanoyl-CoA -> CoA + H+ + 1,2-diisotetradecanoyl-sn-glycerol 3-phosphate (12-methyl-tridecanoyl, iso-C14)  (cytoplasm)
   Genes: HMPREF1421_RS08235 or WP_000841240.1

46. isotetradecanoyl-phosphatidate cytidylyltransferase, EC 2.7.7.41
   CTP + H+ + 1,2-diisotetradecanoyl-sn-glycerol 3-phosphate (12-methyl-tridecanoyl, iso-C14) -> CDP-1,2-diisotetradecanoylglycerol (12-methyl-tridecanoyl, iso-C14) + Diphosphate  (cytoplasm)
   Genes: WP_001958700.1 or HMPREF1421_RS09855

47. isotetradecanoyl-CDPdiacylglycerolsn-glycerol-3-phosphate 3-phosphatidyltransferase, EC 2.7.8.5
   CDP-1,2-diisotetradecanoylglycerol (12-methyl-tridecanoyl, iso-C14) + Glycerol 3-phosphate -> CMP + H+ + Phosphatidylglycerophosphate (12-methyltridecanoyl, iso-C14)  (cytoplasm)
   Genes: HMPREF1421_RS0102175 or WP_000866199.1

48. isotetradecanoyl-Phosphatidylglycerophosphate phosphohydrolase, EC 3.1.3.27
   H2O + Phosphatidylglycerophosphate (12-methyltridecanoyl, iso-C14) -> Phosphatidylglycerol (12-methyltridecanoyl, iso-C14) + phosphate  (cytoplasm)
   Genes: HMPREF1421_RS06180 or WP_001958144.1

49. isotetradecanoyl-CDPdiacylglycerol-serine O-phosphatidyltransferase, EC 2.7.8.8
   CDP-1,2-diisotetradecanoylglycerol (12-methyl-tridecanoyl, iso-C14) + L-serine -> CMP + H+ + Phosphatidylserine (12-methyl-tridecanoyl, iso-C14)  (cytoplasm)
   Genes: WP_001941970.1 or HMPREF1421_RS06940

50. isotetradecanoyl-phosphatidylserine decarboxylase, EC 4.1.1.65
   H+ + Phosphatidylserine (12-methyl-tridecanoyl, iso-C14) -> CO2 + Phosphatidylethanolamine (12-methyl-tridecanoyl, iso-C14)  (cytoplasm)
   Genes: WP_000226214.1

51. isotetradecanoyl-glycerol-3-phosphate O-acyltransferase, EC 2.3.1.15
   Glycerol 3-phosphate + H+ + fa1coa,Iso-C14:0 CoA Isotetradecanoyl-CoA -> 1-isotetradecanoyl-sn-glycerol 3-phosphate (12-methyl-tridecanoyl, iso-C14) + CoA  (cytoplasm)
   Genes: WP_025452870.1 or (HMPREF1421_RS09780 and HMPREF1421_RS10190)

52. isopentadecanoyl-1-acylglycerol-3-phosphate O-acyltransferase, EC 2.3.1.51
   1-isopentadecanoyl-sn-glycerol 3-phosphate (13-methyl-tetradecanoyl, iso-C15) + fa3coa,Iso-C15:0 CoA Isopentadecanoyl-CoA -> CoA + H+ + 1,2-diisopentadecanoyl-sn-glycerol 3-phosphate (13-methyl-tetradecanoyl, iso-C15)  (cytoplasm)
   Genes: HMPREF1421_RS08235 or WP_000841240.1

53. isopentadecanoyl-phosphatidate cytidylyltransferase, EC 2.7.7.41
   CTP + H+ + 1,2-diisopentadecanoyl-sn-glycerol 3-phosphate (13-methyl-tetradecanoyl, iso-C15) -> CDP-1,2-diisopentadecanoylglycerol (13-methyl-tetradecanoyl, iso-C15) + Diphosphate  (cytoplasm)
   Genes: WP_001958700.1 or HMPREF1421_RS09855

54. isopentadecanoyl-CDPdiacylglycerolsn-glycerol-3-phosphate 3-phosphatidyltransferase, EC 2.7.8.5
   CDP-1,2-diisopentadecanoylglycerol (13-methyl-tetradecanoyl, iso-C15) + Glycerol 3-phosphate -> CMP + H+ + Phosphatidylglycerophosphate (13-methyltetradecanoyl, iso-C15)  (cytoplasm)
   Genes: WP_000866199.1 or HMPREF1421_RS0102175

55. isopentadecanoyl-Phosphatidylglycerophosphate phosphohydrolase, EC 3.1.3.27
   H2O + Phosphatidylglycerophosphate (13-methyltetradecanoyl, iso-C15) -> Phosphatidylglycerol (13-methyltetradecanoyl, iso-C15) + phosphate  (cytoplasm)
   Genes: HMPREF1421_RS06180 or WP_001958144.1

56. isopentadecanoyl-CDPdiacylglycerol-serine O-phosphatidyltransferase, EC 2.7.8.8
   CDP-1,2-diisopentadecanoylglycerol (13-methyl-tetradecanoyl, iso-C15) + L-serine -> CMP + H+ + Phosphatidylserine (13-methyl-tetradecanoyl, iso-C15)  (cytoplasm)
   Genes: WP_001941970.1 or HMPREF1421_RS06940

57. isopentadecanoyl-phosphatidylserine decarboxylase, EC 4.1.1.65
   H+ + Phosphatidylserine (13-methyl-tetradecanoyl, iso-C15) -> CO2 + Phosphatidylethanolamine (13-methyl-tetradecanoyl, iso-C15)  (cytoplasm)
   Genes: WP_000226214.1

58. isopentadecanoyl-glycerol-3-phosphate O-acyltransferase, EC 2.3.1.15
   Glycerol 3-phosphate + H+ + fa3coa,Iso-C15:0 CoA Isopentadecanoyl-CoA -> 1-isopentadecanoyl-sn-glycerol 3-phosphate (13-methyl-tetradecanoyl, iso-C15) + CoA  (cytoplasm)
   Genes: WP_025452870.1 or (HMPREF1421_RS10190 and HMPREF1421_RS09780)

59. isoheptadecanoyl-1-acylglycerol-3-phosphate O-acyltransferase, EC 2.3.1.51
   1-isoheptadecanoyl-sn-glycerol 3-phosphate (15-methyl-hexadecanoyl, iso-C17) + fa11coa, Iso-C17:0 CoA Isoheptadecanoyl-CoA -> CoA + 1,2-diisoheptadecanoyl-sn-glycerol 3-phosphate (15-methyl-hexadecanoyl, iso-C17)  (cytoplasm)
   Genes: HMPREF1421_RS08235 or WP_000841240.1

60. isoheptadecanoyl-phosphatidate cytidylyltransferase, EC 2.7.7.41
   CTP + H+ + 1,2-diisoheptadecanoyl-sn-glycerol 3-phosphate (15-methyl-hexadecanoyl, iso-C17) -> CDP-1,2-diisoheptadecanoylglycerol (15-methyl-hexadecanoyl, iso-C17) + Diphosphate  (cytoplasm)
   Genes: WP_001958700.1 or HMPREF1421_RS09855

61. isoheptadecanoyl-CDPdiacylglycerolsn-glycerol-3-phosphate 3-phosphatidyltransferase, EC 2.7.8.5
   CDP-1,2-diisoheptadecanoylglycerol (15-methyl-hexadecanoyl, iso-C17) + Glycerol 3-phosphate -> CMP + H+ + Phosphatidylglycerophosphate (15-methyl-hexadecanoyl, iso-C17)  (cytoplasm)
   Genes: WP_000866199.1 or HMPREF1421_RS0102175

62. isoheptadecanoyl-Phosphatidylglycerophosphate phosphohydrolase, EC 3.1.3.27
   H2O + Phosphatidylglycerophosphate (15-methyl-hexadecanoyl, iso-C17) -> Phosphatidylglycerol (15-methyl-hexadecanoyl, iso-C17) + phosphate  (cytoplasm)
   Genes: HMPREF1421_RS06180 or WP_001958144.1

63. isoheptadecanoyl-CDPdiacylglycerol-serine O-phosphatidyltransferase, EC 2.7.8.8
   CDP-1,2-diisoheptadecanoylglycerol (15-methyl-hexadecanoyl, iso-C17) + L-serine -> CMP + H+ + Phosphatidylserine (15-methyl-hexadecanoyl, iso-C17)  (cytoplasm)
   Genes: WP_001941970.1 or HMPREF1421_RS06940

64. isoheptadecanoyl-phosphatidylserine decarboxylase, EC 4.1.1.65
   H+ + Phosphatidylserine (15-methyl-hexadecanoyl, iso-C17) -> CO2 + Phosphatidylethanolamine (15-methyl-hexadecanoyl, iso-C17)  (cytoplasm)
   Genes: WP_000226214.1

65. isoheptadecanoyl-glycerol-3-phosphate O-acyltransferase, EC 2.3.1.15
   Glycerol 3-phosphate + fa11coa, Iso-C17:0 CoA Isoheptadecanoyl-CoA -> 1-isoheptadecanoyl-sn-glycerol 3-phosphate (15-methyl-hexadecanoyl, iso-C17) + CoA  (cytoplasm)
   Genes: WP_025452870.1 or (HMPREF1421_RS10190 and HMPREF1421_RS09780)

66. isohexadecanoyl-1-acylglycerol-3-phosphate O-acyltransferase, EC 2.3.1.51
   1-isohexadecanoyl-sn-glycerol 3-phosphate (14-methyl-pentadecanoyl, iso-C16) + fa6coa,Iso-C16:0 CoA Isohexadecanoyl-CoA -> CoA + H+ + 1,2-diisohexadecanoyl-sn-glycerol 3-phosphate (14-methyl-pentadecanoyl, iso-C16)  (cytoplasm)
   Genes: WP_000841240.1 or HMPREF1421_RS08235

67. isohexadecanoyl-phosphatidate cytidylyltransferase, EC 2.7.7.41
   CTP + H+ + 1,2-diisohexadecanoyl-sn-glycerol 3-phosphate (14-methyl-pentadecanoyl, iso-C16) -> CDP-1,2-diisohexadecanoylglycerol (14-methyl-pentadecanoyl, iso-C16) + Diphosphate  (cytoplasm)
   Genes: WP_001958700.1 or HMPREF1421_RS09855

68. isohexadecanoyl-CDPdiacylglycerolsn-glycerol-3-phosphate 3-phosphatidyltransferase, EC 2.7.8.5
   CDP-1,2-diisohexadecanoylglycerol (14-methyl-pentadecanoyl, iso-C16) + Glycerol 3-phosphate -> CMP + H+ + Phosphatidylglycerophosphate (14-methylpentadecanoyl, iso-C16)  (cytoplasm)
   Genes: WP_000866199.1 or HMPREF1421_RS0102175

69. isohexadecanoyl-Phosphatidylglycerophosphate phosphohydrolase, EC 3.1.3.27
   H2O + Phosphatidylglycerophosphate (14-methylpentadecanoyl, iso-C16) -> Phosphatidylglycerol (14-methylpentadecanoyl, iso-C16) + phosphate  (cytoplasm)
   Genes: HMPREF1421_RS06180 or WP_001958144.1

70. isohexadecanoyl-CDPdiacylglycerol-serine O-phosphatidyltransferase, EC 2.7.8.8
   CDP-1,2-diisohexadecanoylglycerol (14-methyl-pentadecanoyl, iso-C16) + L-serine -> CMP + H+ + Phosphatidylserine (14-methyl-pentadecanoyl, iso-C16)  (cytoplasm)
   Genes: WP_001941970.1 or HMPREF1421_RS06940

71. isohexadecanoyl-phosphatidylserine decarboxylase, EC 4.1.1.65
   H+ + Phosphatidylserine (14-methyl-pentadecanoyl, iso-C16) -> CO2 + Phosphatidylethanolamine (14-methyl-pentadecanoyl, iso-C16)  (cytoplasm)
   Genes: WP_000226214.1

72. isohexadecanoyl-glycerol-3-phosphate O-acyltransferase, EC 2.3.1.15
   Glycerol 3-phosphate + H+ + fa6coa,Iso-C16:0 CoA Isohexadecanoyl-CoA -> 1-isohexadecanoyl-sn-glycerol 3-phosphate (14-methyl-pentadecanoyl, iso-C16) + CoA  (cytoplasm)
   Genes: WP_025452870.1 or (HMPREF1421_RS09780 and HMPREF1421_RS10190)

73. anteisopentadecanoyl-1-acylglycerol-3-phosphate O-acyltransferase, EC 2.3.1.51
   1-anteisopentadecanoyl-sn-glycerol 3-phosphate (12-methyl-tetradecanoyl, anteiso-C15) + fa4coa,Anteiso-C15:0 CoA Anteisopentadecanoyl-CoA -> CoA + H+ + 1,2-dianteisopentadecanoyl-sn-glycerol 3-phosphate (12-methyl-tetradecanoyl, anteiso-C15)  (cytoplasm)
   Genes: WP_000841240.1 or HMPREF1421_RS08235

74. anteisopentadecanoyl-phosphatidate cytidylyltransferase, EC 2.7.7.41
   CTP + H+ + 1,2-dianteisopentadecanoyl-sn-glycerol 3-phosphate (12-methyl-tetradecanoyl, anteiso-C15) -> CDP-1,2-dianteisopentadecanoylglycerol (12-methyl-tetradecanoyl, anteiso-C15) + Diphosphate  (cytoplasm)
   Genes: WP_001958700.1 or HMPREF1421_RS09855

75. anteisopentadecanoyl-CDPdiacylglycerolsn-glycerol-3-phosphate 3-phosphatidyltransferase, EC 2.7.8.5
   CDP-1,2-dianteisopentadecanoylglycerol (12-methyl-tetradecanoyl, anteiso-C15) + Glycerol 3-phosphate -> CMP + H+ + Phosphatidylglycerophosphate (12-methyl-tetradecanoyl, anteiso-C15)  (cytoplasm)
   Genes: HMPREF1421_RS0102175 or WP_000866199.1

76. anteisopentadecanoyl-Phosphatidylglycerophosphate phosphohydrolase, EC 3.1.3.27
   H2O + Phosphatidylglycerophosphate (12-methyl-tetradecanoyl, anteiso-C15) -> Phosphatidylglycerol (12-methyl-tetradecanoyl, anteiso-C15) + phosphate  (cytoplasm)
   Genes: WP_001958144.1 or HMPREF1421_RS06180

77. anteisopentadecanoyl-CDPdiacylglycerol-serine O-phosphatidyltransferase, EC 2.7.8.8
   CDP-1,2-dianteisopentadecanoylglycerol (12-methyl-tetradecanoyl, anteiso-C15) + L-serine -> CMP + H+ + Phosphatidylserine (12-methyl-tetradecanoyl, anteiso-C15)  (cytoplasm)
   Genes: HMPREF1421_RS06940 or WP_001941970.1

78. anteisopentadecanoyl-phosphatidylserine decarboxylase, EC 4.1.1.65
   H+ + Phosphatidylserine (12-methyl-tetradecanoyl, anteiso-C15) -> CO2 + Phosphatidylethanolamine (12-methyl-tetradecanoyl, anteiso-C15)  (cytoplasm)
   Genes: WP_000226214.1

79. anteisopentadecanoyl-glycerol-3-phosphate O-acyltransferase, EC 2.3.1.15
   fa4coa,Anteiso-C15:0 CoA Anteisopentadecanoyl-CoA + Glycerol 3-phosphate + H+ -> 1-anteisopentadecanoyl-sn-glycerol 3-phosphate (12-methyl-tetradecanoyl, anteiso-C15) + CoA  (cytoplasm)
   Genes: WP_025452870.1 or (HMPREF1421_RS10190 and HMPREF1421_RS09780)

80. anteisoheptadecanoyl-1-acylglycerol-3-phosphate O-acyltransferase, EC 2.3.1.51
   1-anteisoheptadecanoyl-sn-glycerol 3-phosphate (14-methyl-hexadecanoyl, anteiso-C17) + fa12coa,Anteiso-C17:0 CoA Anteisoheptadecanoyl-CoA -> CoA + 1,2-dianteisoheptadecanoyl-sn-glycerol 3-phosphate (14-methyl-hexadecanoyl, anteiso-C17)  (cytoplasm)
   Genes: WP_000841240.1 or HMPREF1421_RS08235

81. anteisoheptadecanoyl-phosphatidate cytidylyltransferase, EC 2.7.7.41
   CTP + H+ + 1,2-dianteisoheptadecanoyl-sn-glycerol 3-phosphate (14-methyl-hexadecanoyl, anteiso-C17) -> CDP-1,2-dianteisoheptadecanoylglycerol (14-methyl-hexadecanoyl, anteiso-C17) + Diphosphate  (cytoplasm)
   Genes: WP_001958700.1 or HMPREF1421_RS09855

82. anteisoheptadecanoyl-CDPdiacylglycerolsn-glycerol-3-phosphate 3-phosphatidyltransferase, EC 2.7.8.5
   CDP-1,2-dianteisoheptadecanoylglycerol (14-methyl-hexadecanoyl, anteiso-C17) + Glycerol 3-phosphate -> CMP + H+ + Phosphatidylglycerophosphate (14-methyl-hexadecanoyl, anteiso-C17)  (cytoplasm)
   Genes: HMPREF1421_RS0102175 or WP_000866199.1

83. anteisoheptadecanoyl-Phosphatidylglycerophosphate phosphohydrolase, EC 3.1.3.27
   H2O + Phosphatidylglycerophosphate (14-methyl-hexadecanoyl, anteiso-C17) -> Phosphatidylglycerol (14-methyl-hexadecanoyl, anteiso-C17) + phosphate  (cytoplasm)
   Genes: HMPREF1421_RS06180 or WP_001958144.1

84. anteisoheptadecanoyl-CDPdiacylglycerol-serine O-phosphatidyltransferase, EC 2.7.8.8
   CDP-1,2-dianteisoheptadecanoylglycerol (14-methyl-hexadecanoyl, anteiso-C17) + L-serine -> CMP + H+ + Phosphatidylserine (14-methyl-hexadecanoyl, anteiso-C17)  (cytoplasm)
   Genes: HMPREF1421_RS06940 or WP_001941970.1

85. anteisoheptadecanoyl-phosphatidylserine decarboxylase, EC 4.1.1.65
   H+ + Phosphatidylserine (14-methyl-hexadecanoyl, anteiso-C17) -> CO2 + Phosphatidylethanolamine (14-methyl-hexadecanoyl, anteiso-C17)  (cytoplasm)
   Genes: WP_000226214.1

86. anteisoheptadecanoyl-glycerol-3-phosphate O-acyltransferase, EC 2.3.1.15
   fa12coa,Anteiso-C17:0 CoA Anteisoheptadecanoyl-CoA + Glycerol 3-phosphate -> 1-anteisoheptadecanoyl-sn-glycerol 3-phosphate (14-methyl-hexadecanoyl, anteiso-C17) + CoA  (cytoplasm)
   Genes: WP_025452870.1 or (HMPREF1421_RS09780 and HMPREF1421_RS10190)

87. N-Acyl-L-amino-acid amidohydrolase
   N-Acyl-L-amino acid + H2O <-> R total + H+ + L-2-Amino acid  (cytoplasm)
   Genes: WP_001958697.1

88. 6-carboxyhexanoate-CoA ligase, EC 6.2.1.14
   ATP + CoA + Pimelate -> AMP + Pimeloyl-CoA + Diphosphate  (cytoplasm)

89. Choline dehydrogenase (NADP)
   Choline + NADP+ <-> betaine aldehyde + H+ + NADPH  (cytoplasm)
   Genes: HMPREF1421_RS03360 or HMPREF1421_RS10020

90. diacylglycerol kinase (n-C12:0), EC 2.7.1.107
   1,2-Diacyl-sn-glycerol (didodecanoyl, n-C12:0) + ATP -> ADP + H+ + 1,2-didodecanoyl-sn-glycerol 3-phosphate  (cytoplasm)
   Genes: HMPREF1421_RS03290 or WP_001957699.1

91. CDP-diacylglycerol synthetase (n-C12:0), EC 2.7.7.41
   CTP + H+ + 1,2-didodecanoyl-sn-glycerol 3-phosphate -> CDP-1,2-didodecanoylglycerol + Diphosphate  (cytoplasm)
   Genes: WP_001958700.1 or HMPREF1421_RS09855

92. CDP-Diacylglycerol pyrophostatase (n-C12:0), EC 3.6.1.26
   CDP-1,2-didodecanoylglycerol + H2O -> CMP + 2 H+ + 1,2-didodecanoyl-sn-glycerol 3-phosphate  (cytoplasm)
   Genes: HMPREF1421_RS0102315

93. Phosphatidylglycerol synthase (n-C12:0), EC 2.7.8.5
   CDP-1,2-didodecanoylglycerol + Glycerol 3-phosphate -> CMP + H+ + Phosphatidylglycerophosphate (didodecanoyl, n-C12:0)  (cytoplasm)
   Genes: WP_000866199.1 or HMPREF1421_RS0102175

94. phosphatidylglycerol phosphate phosphatase (n-C14:0), EC 3.1.3.27
   H2O + Phosphatidylglycerophosphate (didodecanoyl, n-C12:0) -> Phosphatidylglycerol (didodecanoyl, n-C12:0) + phosphate  (cytoplasm)
   Genes: WP_001958144.1 or HMPREF1421_RS06180

95. Phosphatidylserine syntase (n-C12:0), EC 2.7.8.8
   CDP-1,2-didodecanoylglycerol + L-serine -> CMP + H+ + phosphatidylserine (didodecanoyl, n-C12:0)  (cytoplasm)
   Genes: WP_001941970.1 or HMPREF1421_RS06940

96. Phosphatidylserine decarboxylase (n-C12:0), EC 4.1.1.65
   H+ + phosphatidylserine (didodecanoyl, n-C12:0) -> CO2 + phosphatidylethanolamine (didodecanoyl, n-C12:0)  (cytoplasm)
   Genes: WP_000226214.1

97. diacylglycerol kinase (n-C14:0), EC 2.7.1.107
   1,2-Diacyl-sn-glycerol (ditetradecanoyl, n-C14:0) + ATP -> ADP + H+ + 1,2-ditetradecanoyl-sn-glycerol 3-phosphate  (cytoplasm)
   Genes: HMPREF1421_RS03290 or WP_001957699.1

98. diacylglycerol kinase (n-C14:1), EC 2.7.1.107
   1,2-Diacyl-sn-glycerol (ditetradec-7-enoyl, n-C14:1) + ATP -> ADP + H+ + 1,2-ditetradec-7-enoyl-sn-glycerol 3-phosphate  (cytoplasm)
   Genes: HMPREF1421_RS03290 or WP_001957699.1

99. CDP-diacylglycerol synthetase (n-C14:1), EC 2.7.7.41
   CTP + H+ + 1,2-ditetradec-7-enoyl-sn-glycerol 3-phosphate -> CDP-1,2-ditetradec-7-enoylglycerol + Diphosphate  (cytoplasm)
   Genes: HMPREF1421_RS09855 or WP_001958700.1

100. CDP-Diacylglycerol pyrophostatase (n-C14:1), EC 3.6.1.26
   CDP-1,2-ditetradec-7-enoylglycerol + H2O -> CMP + 2 H+ + 1,2-ditetradec-7-enoyl-sn-glycerol 3-phosphate  (cytoplasm)
   Genes: HMPREF1421_RS0102315

101. Phosphatidylglycerol synthase (n-C14:1), EC 2.7.8.5
   CDP-1,2-ditetradec-7-enoylglycerol + Glycerol 3-phosphate -> CMP + H+ + Phosphatidylglycerophosphate (ditetradec-7-enoyl, n-C14:1)  (cytoplasm)
   Genes: WP_000866199.1 or HMPREF1421_RS0102175

102. phosphatidylglycerol phosphate phosphatase (n-C14:1), EC 3.1.3.27
   H2O + Phosphatidylglycerophosphate (ditetradec-7-enoyl, n-C14:1) -> Phosphatidylglycerol (ditetradec-7-enoyl, n-C14:1) + phosphate  (cytoplasm)
   Genes: HMPREF1421_RS06180 or WP_001958144.1

103. Phosphatidylserine syntase (n-C14:1), EC 2.7.8.8
   CDP-1,2-ditetradec-7-enoylglycerol + L-serine -> CMP + H+ + phosphatidylserine (ditetradec-7-enoyl, n-C14:1)  (cytoplasm)
   Genes: HMPREF1421_RS06940 or WP_001941970.1

104. Phosphatidylserine decarboxylase (n-C14:1), EC 4.1.1.65
   H+ + phosphatidylserine (ditetradec-7-enoyl, n-C14:1) -> CO2 + phosphatidylethanolamine (ditetradec-7-enoyl, n-C14:1)  (cytoplasm)
   Genes: WP_000226214.1

105. diacylglycerol kinase (n-C16:0), EC 2.7.1.107
   1,2-Diacyl-sn-glycerol (dihexadecanoyl, n-C16:0) + ATP -> ADP + H+ + 1,2-dihexadecanoyl-sn-glycerol 3-phosphate  (cytoplasm)
   Genes: HMPREF1421_RS03290 or WP_001957699.1

106. diacylglycerol kinase (n-C16:1), EC 2.7.1.107
   1,2-Diacyl-sn-glycerol (dihexadec-9-enoyl, n-C16:1) + ATP -> ADP + H+ + 1,2-dihexadec-9-enoyl-sn-glycerol 3-phosphate  (cytoplasm)
   Genes: HMPREF1421_RS03290 or WP_001957699.1

107. CDP-diacylglycerol synthetase (n-C16:1), EC 2.7.7.41
   CTP + H+ + 1,2-dihexadec-9-enoyl-sn-glycerol 3-phosphate -> CDP-1,2-dihexadec-9-enoylglycerol + Diphosphate  (cytoplasm)
   Genes: WP_001958700.1 or HMPREF1421_RS09855

108. CDP-Diacylglycerol pyrophostatase (n-C16:1), EC 3.6.1.26
   CDP-1,2-dihexadec-9-enoylglycerol + H2O -> CMP + 2 H+ + 1,2-dihexadec-9-enoyl-sn-glycerol 3-phosphate  (cytoplasm)
   Genes: HMPREF1421_RS0102315

109. Phosphatidylglycerol synthase (n-C16:1), EC 2.7.8.5
   CDP-1,2-dihexadec-9-enoylglycerol + Glycerol 3-phosphate -> CMP + H+ + Phosphatidylglycerophosphate (dihexadec-9-enoyl, n-C16:1)  (cytoplasm)
   Genes: WP_000866199.1 or HMPREF1421_RS0102175

110. phosphatidylglycerol phosphate phosphatase (n-C16:1), EC 3.1.3.27
   H2O + Phosphatidylglycerophosphate (dihexadec-9-enoyl, n-C16:1) -> Phosphatidylglycerol (dihexadec-9-enoyl, n-C16:1) + phosphate  (cytoplasm)
   Genes: WP_001958144.1 or HMPREF1421_RS06180

111. Phosphatidylserine syntase (n-C16:1), EC 2.7.8.8
   CDP-1,2-dihexadec-9-enoylglycerol + L-serine -> CMP + H+ + phosphatidylserine (dihexadec-9-enoyl, n-C16:1)  (cytoplasm)
   Genes: WP_001941970.1 or HMPREF1421_RS06940

112. Phosphatidylserine decarboxylase (n-C16:1), EC 4.1.1.65
   H+ + phosphatidylserine (dihexadec-9-enoyl, n-C16:1) -> CO2 + phosphatidylethanolamine (dihexadec-9enoyl, n-C16:1)  (cytoplasm)
   Genes: WP_000226214.1

113. diacylglycerol kinase (n-C18:0), EC 2.7.1.107
   1,2-Diacyl-sn-glycerol (dioctadecanoyl, n-C18:0) + ATP -> ADP + H+ + 1,2-dioctadecanoyl-sn-glycerol 3-phosphate  (cytoplasm)
   Genes: HMPREF1421_RS03290 or WP_001957699.1

114. diacylglycerol kinase (n-C18:1), EC 2.7.1.107
   1,2-Diacyl-sn-glycerol (dioctadec-11-enoyl, n-C18:1) + ATP -> ADP + H+ + 1,2-dioctadec-11-enoyl-sn-glycerol 3-phosphate  (cytoplasm)
   Genes: WP_001957699.1 or HMPREF1421_RS03290

115. CDP-diacylglycerol synthetase (n-C18:1), EC 2.7.7.41
   CTP + H+ + 1,2-dioctadec-11-enoyl-sn-glycerol 3-phosphate -> CDP-1,2-dioctadec-11-enoylglycerol + Diphosphate  (cytoplasm)
   Genes: WP_001958700.1 or HMPREF1421_RS09855

116. CDP-Diacylglycerol pyrophostatase (n-C18:1), EC 3.6.1.26
   CDP-1,2-dioctadec-11-enoylglycerol + H2O -> CMP + 2 H+ + 1,2-dioctadec-11-enoyl-sn-glycerol 3-phosphate  (cytoplasm)
   Genes: HMPREF1421_RS0102315

117. Phosphatidylglycerol synthase (n-C18:1), EC 2.7.8.5
   CDP-1,2-dioctadec-11-enoylglycerol + Glycerol 3-phosphate -> CMP + H+ + Phosphatidylglycerophosphate (dioctadec-11-enoyl, n-C18:1)  (cytoplasm)
   Genes: HMPREF1421_RS0102175 or WP_000866199.1

118. phosphatidylglycerol phosphate phosphatase (n-C18:1), EC 3.1.3.27
   H2O + Phosphatidylglycerophosphate (dioctadec-11-enoyl, n-C18:1) -> Phosphatidylglycerol (dioctadec-11-enoyl, n-C18:1) + phosphate  (cytoplasm)
   Genes: HMPREF1421_RS06180 or WP_001958144.1

119. Phosphatidylserine syntase (n-C18:1), EC 2.7.8.8
   CDP-1,2-dioctadec-11-enoylglycerol + L-serine -> CMP + H+ + phosphatidylserine (dioctadec-11-enoyl, n-C18:1)  (cytoplasm)
   Genes: WP_001941970.1 or HMPREF1421_RS06940

120. Phosphatidylserine decarboxylase (n-C18:1), EC 4.1.1.65
   H+ + phosphatidylserine (dioctadec-11-enoyl, n-C18:1) -> CO2 + phosphatidylethanolamine (dioctadec-11-enoyl, n-C18:1)  (cytoplasm)
   Genes: WP_000226214.1

121. Ethanolamine-Phosphate Cytidylyltransferase, EC 2.7.7.14
   (2-Aminoethyl)phosphonate + CTP + H+ -> CMP-2-aminoethylphosphonate + Diphosphate  (cytoplasm)
   Genes: HMPREF1421_RS04885

122. glycerol-3-phosphate acyltransferase (C12:0), EC 2.3.1.15
   Dodecanoyl-ACP (n-C12:0ACP) + Glycerol 3-phosphate -> 1-acyl-sn-glycerol 3-phosphate(2-) + acyl carrier protein  (cytoplasm)
   Genes: WP_025452870.1 or (HMPREF1421_RS10190 and HMPREF1421_RS09780)

123. 1-tetradecanoyl-sn-glycerol 3-phosphate O-acyltransferase (n-C12:0), EC 2.3.1.51
   1-acyl-sn-glycerol 3-phosphate(2-) + Dodecanoyl-ACP (n-C12:0ACP) -> acyl carrier protein + 1,2-didodecanoyl-sn-glycerol 3-phosphate  (cytoplasm)
   Genes: HMPREF1421_RS08235 or WP_000841240.1

124. glycerol-3-phosphate acyltransferase (C14:0), EC 2.3.1.15
   Glycerol 3-phosphate + Myristoyl-ACP (n-C14:0ACP) -> 1-tetradecanoyl-sn-glycerol 3-phosphate + acyl carrier protein  (cytoplasm)
   Genes: WP_025452870.1 or (HMPREF1421_RS10190 and HMPREF1421_RS09780)

125. 1-tetradecanoyl-sn-glycerol 3-phosphate O-acyltransferase (n-C14:0), EC 2.3.1.51
   1-tetradecanoyl-sn-glycerol 3-phosphate + Myristoyl-ACP (n-C14:0ACP) -> acyl carrier protein + 1,2-ditetradecanoyl-sn-glycerol 3-phosphate  (cytoplasm)
   Genes: WP_000841240.1 or HMPREF1421_RS08235

126. glycerol-3-phosphate acyltransferase (C14:1), EC 2.3.1.15
   Glycerol 3-phosphate + cis-tetradec-7-enoyl-[acyl-carrier protein] (n-C14:1) -> 1-tetradec-7-enoyl-sn-glycerol 3-phosphate + acyl carrier protein  (cytoplasm)
   Genes: WP_025452870.1 or (HMPREF1421_RS09780 and HMPREF1421_RS10190)

127. 1-tetradec-7-enoyl-sn-glycerol 3-phosphate O-acyltransferase (n-C14:1), EC 2.3.1.51
   1-tetradec-7-enoyl-sn-glycerol 3-phosphate + cis-tetradec-7-enoyl-[acyl-carrier protein] (n-C14:1) -> acyl carrier protein + 1,2-ditetradec-7-enoyl-sn-glycerol 3-phosphate  (cytoplasm)
   Genes: HMPREF1421_RS08235 or WP_000841240.1

128. glycerol-3-phosphate acyltransferase (C16:0), EC 2.3.1.15
   Glycerol 3-phosphate + Palmitoyl-ACP (n-C16:0ACP) -> 1-hexadecanoyl-sn-glycerol 3-phosphate + acyl carrier protein  (cytoplasm)
   Genes: WP_025452870.1 or (HMPREF1421_RS09780 and HMPREF1421_RS10190)

129. 1-hexadecanoyl-sn-glycerol 3-phosphate O-acyltransferase (n-C16:0), EC 2.3.1.51
   1-hexadecanoyl-sn-glycerol 3-phosphate + Palmitoyl-ACP (n-C16:0ACP) -> acyl carrier protein + 1,2-dihexadecanoyl-sn-glycerol 3-phosphate  (cytoplasm)
   Genes: HMPREF1421_RS08235 or WP_000841240.1

130. glycerol-3-phosphate acyltransferase (C16:1), EC 2.3.1.15
   Glycerol 3-phosphate + cis-hexadec-9-enoyl-[acyl-carrier protein] (n-C16:1) -> 1-hexadec-9-enoyl-sn-glycerol 3-phosphate + acyl carrier protein  (cytoplasm)
   Genes: WP_025452870.1 or (HMPREF1421_RS10190 and HMPREF1421_RS09780)

131. 1-hexadec-7-enoyl-sn-glycerol 3-phosphate O-acyltransferase (n-C16:1), EC 2.3.1.51
   1-hexadec-9-enoyl-sn-glycerol 3-phosphate + cis-hexadec-9-enoyl-[acyl-carrier protein] (n-C16:1) -> acyl carrier protein + 1,2-dihexadec-9-enoyl-sn-glycerol 3-phosphate  (cytoplasm)
   Genes: HMPREF1421_RS08235 or WP_000841240.1

132. glycerol-3-phosphate acyltransferase (C18:0), EC 2.3.1.15
   Glycerol 3-phosphate + Octadecanoyl-ACP (n-C18:0ACP) -> 1-octadecanoyl-sn-glycerol 3-phosphate + acyl carrier protein  (cytoplasm)
   Genes: WP_025452870.1 or (HMPREF1421_RS10190 and HMPREF1421_RS09780)

133. 1-octadecanoyl-sn-glycerol 3-phosphate O-acyltransferase (n-C18:0), EC 2.3.1.51
   1-octadecanoyl-sn-glycerol 3-phosphate + Octadecanoyl-ACP (n-C18:0ACP) -> acyl carrier protein + 1,2-dioctadecanoyl-sn-glycerol 3-phosphate  (cytoplasm)
   Genes: WP_000841240.1 or HMPREF1421_RS08235

134. glycerol-3-phosphate acyltransferase (C18:1), EC 2.3.1.15
   Glycerol 3-phosphate + cis-octadec-11-enoyl-[acyl-carrier protein] (n-C18:1) -> 1-octadec-11-enoyl-sn-glycerol 3-phosphate + acyl carrier protein  (cytoplasm)
   Genes: WP_025452870.1 or (HMPREF1421_RS09780 and HMPREF1421_RS10190)

135. 1-octadec-7-enoyl-sn-glycerol 3-phosphate O-acyltransferase (n-C18:1), EC 2.3.1.51
   1-octadec-11-enoyl-sn-glycerol 3-phosphate + cis-octadec-11-enoyl-[acyl-carrier protein] (n-C18:1) -> acyl carrier protein + 1,2-dioctadec-11-enoyl-sn-glycerol 3-phosphate  (cytoplasm)
   Genes: WP_000841240.1 or HMPREF1421_RS08235

136. Glycerol-3-Phosphate Dehydrogenase (NAD), EC 1.1.1.94
   Glycerol 3-phosphate + NAD+ <-> Dihydroxyacetone phosphate + H+ + NADH  (cytoplasm)
   Genes: HMPREF1421_RS08825 or HMPREF1421_RS08825

137. glycerol-3-phosphate dehydrogenase (NADP), EC 1.1.1.94
   Glycerol 3-phosphate + NADP+ -> Dihydroxyacetone phosphate + H+ + NADPH  (cytoplasm)
   Genes: HMPREF1421_RS08825 or HMPREF1421_RS08825

138. Phosphatidylcholine:Sterol O-Acyltransferase, EC 2.3.1.43
   cholesterol + Phosphatidylcholine -> lysophosphatidylcholine + cholesterol ester  (cytoplasm)
   Genes: HMPREF1421_RS02600

139. Lysolecithin 2,3-acylmutase
   2-Acyl-Sn-Glycero-3-Phosphocholine <-> lysophosphatidylcholine  (cytoplasm)
   Genes: HMPREF1421_RS03870 or HMPREF1421_RS03190 or WP_001957802.1

140. anteisoheptadecanoyl-Diacylglycerol kinase, EC 2.7.1.107
   1,2-Dianteisoheptadecanoyl-sn-glycerol + ATP -> ADP + H+ + 1,2-dianteisoheptadecanoyl-sn-glycerol 3-phosphate (14-methyl-hexadecanoyl, anteiso-C17)  (cytoplasm)
   Genes: HMPREF1421_RS03290 or WP_001957699.1

141. anteisopentadecanoyl-Diacylglycerol kinase, EC 2.7.1.107
   1,2-Dianteisopentadecanoyl-sn-glycerol + ATP -> ADP + H+ + 1,2-dianteisopentadecanoyl-sn-glycerol 3-phosphate (12-methyl-tetradecanoyl, anteiso-C15)  (cytoplasm)
   Genes: WP_001957699.1 or HMPREF1421_RS03290

142. isoheptadecanoyl-Diacylglycerol kinase, EC 2.7.1.107
   1,2-Diisoheptadecanoyl-sn-glycerol + ATP -> ADP + H+ + 1,2-diisoheptadecanoyl-sn-glycerol 3-phosphate (15-methyl-hexadecanoyl, iso-C17)  (cytoplasm)
   Genes: WP_001957699.1 or HMPREF1421_RS03290

143. isohexadecanoyl-Diacylglycerol kinase, EC 2.7.1.107
   1,2-Diisohexadecanoyl-sn-glycerol + ATP -> ADP + H+ + 1,2-diisohexadecanoyl-sn-glycerol 3-phosphate (14-methyl-pentadecanoyl, iso-C16)  (cytoplasm)
   Genes: HMPREF1421_RS03290 or WP_001957699.1

144. isopentadecanoyl-Diacylglycerol kinase, EC 2.7.1.107
   1,2-Diisopentadecanoyl-sn-glycerol + ATP -> ADP + H+ + 1,2-diisopentadecanoyl-sn-glycerol 3-phosphate (13-methyl-tetradecanoyl, iso-C15)  (cytoplasm)
   Genes: WP_001957699.1 or HMPREF1421_RS03290

145. isotetradecanoyl-Diacylglycerol kinase, EC 2.7.1.107
   1,2-Diisotetradecanoyl-sn-glycerol + ATP -> ADP + H+ + 1,2-diisotetradecanoyl-sn-glycerol 3-phosphate (12-methyl-tridecanoyl, iso-C14)  (cytoplasm)
   Genes: WP_001957699.1 or HMPREF1421_RS03290

146. CTP:N-methylethanolamine-phosphate cytidylyltransferase
   N-methylethanolaminium phosphate(1-) + CTP + H+ <-> CDP-N-methylethanolamine + Diphosphate  (cytoplasm)
   Genes: HMPREF1421_RS07195

147. Phosphoethanolamine Cytidyltransferase, EC 2.7.7.14
   CTP + O-phosphonatoethanaminium(1-) + H+ -> CDP-ethanolamine(1-) + Diphosphate  (cytoplasm)
   Genes: HMPREF1421_RS04885

148. Alkyl Acylglycerol Phosphoethanolamine Transferase
   1-alkyl 2-acylglycerol + CDP-ethanolamine(1-) + H+ -> 1-alkyl 2-acylglycerol 3-phosphoethanolamine + CMP + H2O  (cytoplasm)
   Genes: WP_001958389.1 or HMPREF1421_RS07855

Genes: HMPREF1421_RS03790, WP_001957792.1, HMPREF1421_RS08235, WP_000841240.1, WP_001958389.1, HMPREF1421_RS07855, WP_001958697.1, HMPREF1421_RS0102315, HMPREF1421_RS03360, HMPREF1421_RS10020, HMPREF1421_RS09725, HMPREF1421_RS03290, WP_001957699.1, WP_001958700.1, HMPREF1421_RS09855, HMPREF1421_RS04885, WP_025452870.1, HMPREF1421_RS10190, HMPREF1421_RS09780, HMPREF1421_RS08825, HMPREF1421_RS02600, HMPREF1421_RS03870, HMPREF1421_RS03190, WP_001957802.1, HMPREF1421_RS07195, WP_001958144.1, HMPREF1421_RS06180, WP_000866199.1, HMPREF1421_RS0102175, WP_000226214.1, WP_001941970.1, HMPREF1421_RS06940